One subsystem of m9-EX_glyc_e:5.0-deletion_crpContext_Model (extrevaro/e-merlin), a genome-scale metabolic model of Escherichia coli str. K-12 substr. MG1655: 12 reactions and 10 genes.
The model file names no subsystems; reactions are grouped by the subsystem or pathway that their identifiers have in BiGG, VMH, KEGG or MetaCyc, so a group may be only a fragment of its pathway.

- H2O + Two linked disacharide pentapeptide and tripeptide murein units (uncrosslinked, middle of chain) => D-Alanine + Two linked disacharide tetrapeptide and tripeptide murein units (uncrosslinked, middle of chain) in the periplasm. Murein D,D-carboxypeptidase (murein5p3p) (periplasm) (EC 3.4.16.4), encoded by dacA or dacC or dacD or dacB.
- 2 Undecaprenyl-diphospho-N-acetylmuramoyl-(N-acetylglucosamine)-L-ala-D-glu-meso-2,6-diaminopimeloyl-D-ala-D-ala [cytosol] => 2 H+ [cytosol] + 2 Undecaprenyl diphosphate [cytosol] + Two linked disacharide pentapeptide murein units (uncrosslinked, middle of chain) [periplasm]. Murein polymerizing transglycosylase, encoded by (mrcB and murJ) or (murJ and pbpC) or (murJ and mrcA).
- Two linked disacharide pentapeptide murein units (uncrosslinked, middle of chain) => D-Alanine + Two disacharide linked murein units, pentapeptide crosslinked tetrapeptide (A2pm->D-ala) (middle of chain) in the periplasm. Murein crosslinking transpeptidase 1A:(A2pm->D-ala) (periplasm), encoded by ftsI or mrcB or mrdA or mrcA.
- H2O + Two disacharide linked murein units, pentapeptide crosslinked tetrapeptide (A2pm->D-ala) (middle of chain) => D-Alanine + Two disacharide linked murein units, tetrapeptide corsslinked tetrapeptide (A2pm->D-ala) (middle of chain) in the periplasm. Murein D,D-carboxypeptidase (murein5px4p) (periplasm) (EC 3.4.16.4), encoded by dacA or dacC or dacD or dacB.
- H2O + Two disacharide linked murein units, pentapeptide crosslinked tetrapeptide (A2pm->D-ala) (middle of chain) => D-Alanyl-D-alanine + Two disacharide linked murein units, tripeptide crosslinked tetrapeptide (A2pm->D-ala) (middle of chain) in the periplasm. Murein L,D-carboxypeptidase (murein5px4p) (periplasm) (EC 3.4.17.13), no gene assigned.
- Two linked disacharide pentapeptide murein units (uncrosslinked, middle of chain) => D-Alanyl-D-alanine + Two disacharide linked murein units, pentapeptide corsslinked tripeptide (A2pm->A2pm) (middle of chain) in the periplasm. Murein crosslinking transpeptidase 1B:(A2pm->A2pm) (periplasm), encoded by mrcB or mrcA.
- H2O + Two disacharide linked murein units, pentapeptide corsslinked tripeptide (A2pm->A2pm) (middle of chain) => D-Alanyl-D-alanine + Two disacharide linked murein units, tripeptide crosslinked tripeptide (A2pm->A2pm) (middle of chain) in the periplasm. Murein L,D-carboxypeptidase (murein5px3p) (periplasm) (EC 3.4.17.13), no gene assigned.
- H2O + Two linked disacharide pentapeptide murein units (uncrosslinked, middle of chain) => D-Alanine + Two linked disacharide pentapeptide and tetrapeptide murein units (uncrosslinked, middle of chain) in the periplasm. Murein D,D-carboxypeptidase (murein5p5p) (periplasm) (EC 3.4.16.4), encoded by dacA or dacC or dacD or dacB.
- H2O + Two linked disacharide pentapeptide and tetrapeptide murein units (uncrosslinked, middle of chain) => D-Alanine + Two linked disacharide tetrapeptide murein units (uncrosslinked, middle of chain) in the periplasm. Murein D,D-carboxypeptidase (murein5p4p) (periplasm) (EC 3.4.16.4), encoded by dacA or dacC or dacD or dacB.
- Undecaprenyl-diphospho-N-acetylmuramoyl-(N-acetylglucosamine)-L-ala-D-glu-meso-2,6-diaminopimeloyl-D-ala-D-ala [cytosol] + Two linked disacharide pentapeptide murein units (uncrosslinked, middle of chain) [periplasm] => H+ [cytosol] + Undecaprenyl diphosphate [cytosol] + Three linked disacharide pentapeptide murein units (uncrosslinked, middle of chain) [periplasm]. Murein polymerizing transglycosylase 2 (three linked units), encoded by (mrcB and murJ) or (murJ and pbpC) or (murJ and mrcA).
- Three linked disacharide pentapeptide murein units (uncrosslinked, middle of chain) => 2 D-Alanine + Three disacharide linked murein units (pentapeptide crosslinked tetrapeptide (A2pm->D-ala) tetrapeptide corsslinked tetrapeptide (A2pm->D-ala)) (middle of chain) in the periplasm. Murein crosslinking transpeptidase 1A:(A2pm->D-ala) (periplasm), encoded by ftsI or mrcB or mrdA or mrcA.
- H2O + Three disacharide linked murein units (pentapeptide crosslinked tetrapeptide (A2pm->D-ala) tetrapeptide corsslinked tetrapeptide (A2pm->D-ala)) (middle of chain) => D-Alanine + Three disacharide linked murein units (tetrapeptide crosslinked tetrapeptide (A2pm->D-ala) & tetrapeptide corsslinked tetrapeptide (A2pm->D-ala)) (middle of chain) in the periplasm. Murein D,D-carboxypeptidase (murein5px4px4p) (periplasm) (EC 3.4.16.4), encoded by dacA or dacC or dacD or dacB.

Genes: ftsI, mrcB, mrdA, mrcA, dacA, dacC, dacD, dacB, murJ, pbpC

Subsystem: Murein Biosynthesis